One subsystem of iML1515_04132017 (SBRG/iML1515_GP), a genome-scale metabolic model of Escherichia coli str. K-12 substr. MG1655: 366 reactions and 299 genes (part 2 of 3).

129. L-glutamate transport via proton symport, reversible (periplasm)
   L-Glutamate [periplasm] + H+ [periplasm] <-> L-Glutamate [cytosol] + H+ [cytosol]
   Genes: gltP [b4077]

130. Na+/glutamate symport (periplasm)
   Sodium [periplasm] + L-Glutamate [periplasm] -> L-Glutamate [cytosol] + Sodium [cytosol]
   Genes: gltS [b3653]

131. Glyceraldehyde facilitated diffusion (periplasm)
   D-Glyceraldehyde [periplasm] <-> D-Glyceraldehyde [cytosol]
   Genes: glpF [b3927]

132. 1,4-alpha-D-glucan transport via ABC system (periplasm)
   1,4-alpha-D-glucan [periplasm] + H2O [cytosol] + ATP [cytosol] -> 1,4-alpha-D-glucan [cytosol] + H+ [cytosol] + ADP [cytosol] + Phosphate [cytosol]
   Genes: malG [b4032] and malE [b4034] and malK [b4035] and malF [b4033]

133. D-fructuronate transport via proton symport, reversible (periplasm)
   D-Fructuronate [periplasm] + H+ [periplasm] <-> H+ [cytosol] + D-Fructuronate [cytosol]
   Genes: gntP [b4321]

134. D-glycerate transport via proton symport, reversible (periplasm)
   H+ [periplasm] + (R)-Glycerate [periplasm] <-> (R)-Glycerate [cytosol] + H+ [cytosol]
   Genes: garP [b3127] or gudP [b2789]

135. Glycerol-3-phosphate : phosphate antiporter (periplasm)
   Glycerol 3-phosphate [periplasm] + Phosphate [cytosol] -> Phosphate [periplasm] + Glycerol 3-phosphate [cytosol]
   Genes: glpT [b2240]

136. glycolate transport via sodium symport (periplasm)
   Glycolate [periplasm] + Sodium [periplasm] -> Glycolate [cytosol] + Sodium [cytosol]
   Genes: actP [b4067]

137. glycolate transport via proton symport, reversible (periplasm)
   Glycolate [periplasm] + H+ [periplasm] <-> Glycolate [cytosol] + H+ [cytosol]
   Genes: lldP [b3603] or glcA [b2975]

138. glycerol transport via channel (periplasm)
   Glycerol [cytosol] <-> Glycerol [periplasm]
   Genes: glpF [b3927] (can also be spontaneous)

139. H2O transport via diffusion (periplasm)
   H2O [periplasm] <-> H2O [cytosol]
   Genes: aqpZ [b0875] (can also be spontaneous)

140. 3-hydroxycinnamic acid transport via proton symport, reversible (periplasm)
   3-hydroxycinnamic acid [periplasm] + H+ [periplasm] <-> H+ [cytosol] + 3-hydroxycinnamic acid [cytosol]
   Genes: mhpT [b0353]

141. L-histidine transport via ABC system (periplasm), EC 3.6.3.21
   H2O [cytosol] + ATP [cytosol] + L-Histidine [periplasm] -> Phosphate [cytosol] + L-Histidine [cytosol] + H+ [cytosol] + ADP [cytosol]
   Genes: hisM [b2307] and hisP [b2306] and hisQ [b2308] and hisJ [b2309]

142. L-histidine reversible transport via proton symport (periplasm)
   L-Histidine [periplasm] + H+ [periplasm] <-> L-Histidine [cytosol] + H+ [cytosol]
   Genes: aroP [b0112]

143. Galactitol transport via PEP:Pyr PTS (periplasm)
   Phosphoenolpyruvate [cytosol] + Galactitol [periplasm] -> Pyruvate [cytosol] + Galactitol 1-phosphate [cytosol]
   Genes: gatC [b2092] and ptsH [b2415] and gatA [b2094] and gatB [b2093] and ptsI [b2416]

144. D-galacturonate transport via proton symport, reversible (periplasm)
   H+ [periplasm] + D-Galacturonate [periplasm] <-> D-Galacturonate [cytosol] + H+ [cytosol]
   Genes: exuT [b3093]

145. D-gluconate transport via proton symport, reversible (periplasm)
   D-Gluconate [periplasm] + H+ [periplasm] <-> D-Gluconate [cytosol] + H+ [cytosol]
   Genes: gntP [b4321] or gntU [b4476] or gntT [b3415] or idnT [b4265]

146. D-glucose transport via PEP:Pyr PTS (periplasm)
   Phosphoenolpyruvate [cytosol] + D-Glucose [periplasm] -> Pyruvate [cytosol] + D-Glucose 6-phosphate [cytosol]
   Genes: (malX [b1621] and ptsH [b2415] and crr [b2417] and ptsI [b2416]) or (ptsG [b1101] and ptsI [b2416] and ptsH [b2415] and crr [b2417]) or (manZ [b1819] and ptsH [b2415] and manY [b1818] and manX [b1817] and ptsI [b2416])

147. D-glucarate transport via proton symport, reversible (periplasm)
   H+ [periplasm] + D-Glucarate [periplasm] <-> H+ [cytosol] + D-Glucarate [cytosol]
   Genes: garP [b3127] or gudP [b2789]

148. D-glucose transport in via proton symport (periplasm)
   D-Glucose [periplasm] + H+ [periplasm] -> D-Glucose [cytosol] + H+ [cytosol]
   Genes: galP [b2943]

149. D-glucuronate transport via proton symport, reversible (periplasm)
   H+ [periplasm] + D-Glucuronate [periplasm] <-> D-Glucuronate [cytosol] + H+ [cytosol]
   Genes: kdgT [b3909] or exuT [b3093]

150. N-acetylmuramate transport via PEP:Pyr PTS (periplasm)
   Phosphoenolpyruvate [cytosol] + N-Acetylmuramate [periplasm] -> Pyruvate [cytosol] + N-acetylmuramate 6-phosphate [cytosol]
   Genes: crr [b2417] and ptsI [b2416] and ptsH [b2415] and murP [b2429]

151. Urea transport via facilitate diffusion (periplasm)
   Urea [periplasm] <-> Urea [cytosol]
   Genes: glpF [b3927]

152. xanthine transport in via proton symport (periplasm)
   Xanthine [periplasm] + H+ [periplasm] -> Xanthine [cytosol] + H+ [cytosol]
   Genes: xanQ [b2882] or xanP [b3654] or uacT [b2888]

153. sn-Glycerol 3-phosphate transport via ABC system (periplasm), EC 3.6.3.20
   ATP [cytosol] + H2O [cytosol] + Glycerol 3-phosphate [periplasm] -> Glycerol 3-phosphate [cytosol] + H+ [cytosol] + ADP [cytosol] + Phosphate [cytosol]
   Genes: ugpA [b3452] and ugpE [b3451] and ugpB [b3453] and ugpC [b3450]

154. 3-phenylpropionate transport via proton symport, reversible (periplasm)
   Phenylpropanoate [periplasm] + H+ [periplasm] <-> Phenylpropanoate [cytosol] + H+ [cytosol]
   Genes: hcaT [b2536]

155. aerobactin transport via ABC system (periplasm)
   arbtn__fe3 [periplasm] + H2O [cytosol] + ATP [cytosol] -> arbtn__fe3 [cytosol] + H+ [cytosol] + ADP [cytosol] + Phosphate [cytosol]
   Genes: fhuC [b0151] and fhuB [b0153] and fhuD [b0152]

156. arsenite efflux via ATP hydrolysis (periplasm), EC 3.6.3.16
   H2O [cytosol] + ATP [cytosol] + arsenite [cytosol] -> arsenite [periplasm] + H+ [cytosol] + ADP [cytosol] + Phosphate [cytosol]
   Genes: arsB [b3502]

157. D-galactose transport via ABC system (periplasm), EC 3.6.3.17
   H2O [cytosol] + ATP [cytosol] + D-Galactose [periplasm] -> D-Galactose [cytosol] + H+ [cytosol] + ADP [cytosol] + Phosphate [cytosol]
   Genes: (mglC [b2148] and mglA [b2149] and mglB [b2150]) or (ytfQ [b4227] and ytfT [b4230] and ytfR [b4485] and yjfF [b4231])

158. guanine transport in via proton symport (periplasm)
   Guanine [periplasm] + H+ [periplasm] -> Guanine [cytosol] + H+ [cytosol]
   Genes: xanP [b3654]

159. 3-(3-hydroxyphenyl)propionate transport via proton symport, reversible (periplasm)
   H+ [periplasm] + 3-(3-hydroxy-phenyl)propionate [periplasm] <-> 3-(3-hydroxy-phenyl)propionate [cytosol] + H+ [cytosol]
   Genes: mhpT [b0353]

160. h2s transport (periplasm)
   Hydrogen sulfide [cytosol] -> Hydrogen sulfide [periplasm]
   Genes: none (spontaneous)

161. D-mannose transport via PEP:Pyr PTS (periplasm)
   Phosphoenolpyruvate [cytosol] + D-Mannose [periplasm] -> Pyruvate [cytosol] + D-Mannose 6-phosphate [cytosol]
   Genes: manZ [b1819] and manY [b1818] and manX [b1817] and ptsI [b2416] and ptsH [b2415]

162. cellobiose transport via PEP:Pyr PTS
   Phosphoenolpyruvate [cytosol] + cellobiose [extracellular space] -> Pyruvate [cytosol] + 6-Phospho-beta-D-glucosyl-(1,4)-D-glucose [cytosol]
   Genes: (ascF [b2715] and ptsI [b2416] and ptsH [b2415]) or (ptsI [b2416] and (chbB [b1738] and chbC [b1737] and chbA [b1736]) and ptsH [b2415])

163. maltose transport via PEP:Pyr PTS (periplasm)
   Phosphoenolpyruvate [cytosol] + Maltose [periplasm] -> Maltose 6'-phosphate [cytosol] + Pyruvate [cytosol]
   Genes: malX [b1621] and crr [b2417] and ptsH [b2415] and ptsI [b2416]

164. Fructose transport via PEP:Pyr PTS (f6p generating) (periplasm)
   Phosphoenolpyruvate [cytosol] + D-Fructose [periplasm] -> Pyruvate [cytosol] + D-Fructose 6-phosphate [cytosol]
   Genes: manY [b1818] and manX [b1817] and ptsI [b2416] and manZ [b1819] and ptsH [b2415]

165. Glucose-6-phosphate transport via phosphate antiport (periplasm)
   D-Glucose 6-phosphate [periplasm] + 2 Phosphate [cytosol] -> 2 Phosphate [periplasm] + D-Glucose 6-phosphate [cytosol]
   Genes: uhpT [b3666]

166. D-cysteine uptake via ABC system (periplasm)
   H2O [cytosol] + ATP [cytosol] + D-Cysteine [periplasm] -> H+ [cytosol] + ADP [cytosol] + D-Cysteine [cytosol] + Phosphate [cytosol]

167. D-glucose transport via ABC system (periplasm), EC 3.6.3.17
   H2O [cytosol] + ATP [cytosol] + D-Glucose [periplasm] -> H+ [cytosol] + ADP [cytosol] + D-Glucose [cytosol] + Phosphate [cytosol]
   Genes: mglA [b2149] and mglC [b2148] and mglB [b2150]

168. L-homoserineserine efflux via proton symport
   L-Homoserine [cytosol] + H+ [periplasm] -> L-Homoserine [periplasm] + H+ [cytosol]
   Genes: rhtA [b0813] or rhtB [b3824]

169. O-Acetyl-L-serine export via facilitated transport
   O-Acetyl-L-serine [cytosol] -> O-Acetyl-L-serine [periplasm]
   Genes: eamB [b2578] or eamA [b1533]

170. 2-Acyl-sn-glycero-3-phosphoethanolamine (n-C12:0) transporter via facilitated diffusion (periplasm)
   2-Acyl-sn-glycero-3-phosphoethanolamine (n-C12:0) [periplasm] -> 2-Acyl-sn-glycero-3-phosphoethanolamine (n-C12:0) [cytosol]
   Genes: lplT [b2835]

171. sn-glycerol-3-phosphoglycerol transport via ABC system (periplasm)
   Glycerophosphoglycerol [periplasm] + ATP [cytosol] + H2O [cytosol] -> Glycerophosphoglycerol [cytosol] + H+ [cytosol] + ADP [cytosol] + Phosphate [cytosol]
   Genes: ugpC [b3450] and ugpE [b3451] and ugpB [b3453] and ugpA [b3452]

172. sn-glycerol-3-phosphoethanolamine transport via ABC system (periplasm)
   sn-Glycero-3-phospho-1-inositol [periplasm] + H2O [cytosol] + ATP [cytosol] -> sn-Glycero-3-phospho-1-inositol [cytosol] + H+ [cytosol] + ADP [cytosol] + Phosphate [cytosol]
   Genes: ugpC [b3450] and ugpE [b3451] and ugpB [b3453] and ugpA [b3452]

173. sn-glycerol-3-phosphoserine transport via ABC system (periplasm)
   H2O [cytosol] + ATP [cytosol] + Glycerophosphoserine [periplasm] -> ADP [cytosol] + H+ [cytosol] + Phosphate [cytosol] + Glycerophosphoserine [cytosol]
   Genes: ugpC [b3450] and ugpE [b3451] and ugpB [b3453] and ugpA [b3452]

174. 2-Acyl-sn-glycero-3-phosphatidate (n-C12:0) transporter via facilitated diffusion (periplasm)
   2-dodecanoyl-sn-glycerol 3-phosphate [periplasm] -> 2-dodecanoyl-sn-glycerol 3-phosphate [cytosol]
   Genes: lplT [b2835]

175. 2-Acyl-sn-glycero-3-phosphoglycerol (n-C18:0) transporter via facilitated diffusion (periplasm)
   2-Acyl-sn-glycero-3-phosphoglycerol (n-C18:0) [periplasm] -> 2-Acyl-sn-glycero-3-phosphoglycerol (n-C18:0) [cytosol]
   Genes: lplT [b2835]

176. D-alanyl-D-alanine (DalaDala) transport via ABC system (periplasm)
   H2O [cytosol] + ATP [cytosol] + D-Alanyl-D-alanine [periplasm] -> H+ [cytosol] + ADP [cytosol] + Phosphate [cytosol] + D-Alanyl-D-alanine [cytosol]
   Genes: (dppA [b3544] and dppC [b3542] and dppB [b3543] and dppF [b3540] and dppD [b3541]) or (ddpA [b1487] and ddpB [b1486] and ddpF [b1483] and ddpC [b1485] and ddpD [b1484])

177. hexanoate transport via proton symport, reversible (periplasm)
   Hexanoate (n-C6:0) [periplasm] + H+ [periplasm] <-> Hexanoate (n-C6:0) [cytosol] + H+ [cytosol]
   Genes: atoE [b2223]

178. sn-glycerol-3-phosphoethanolamine transport via ABC system (periplasm)
   H2O [cytosol] + ATP [cytosol] + sn-Glycero-3-phosphoethanolamine [periplasm] -> sn-Glycero-3-phosphoethanolamine [cytosol] + H+ [cytosol] + ADP [cytosol] + Phosphate [cytosol]
   Genes: ugpC [b3450] and ugpE [b3451] and ugpB [b3453] and ugpA [b3452]

179. sn-glycerol-3-phosphocholine transport via ABC system (periplasm)
   H2O [cytosol] + ATP [cytosol] + sn-Glycero-3-phosphocholine [periplasm] -> H+ [cytosol] + ADP [cytosol] + Phosphate [cytosol] + sn-Glycero-3-phosphocholine [cytosol]
   Genes: ugpC [b3450] and ugpE [b3451] and ugpB [b3453] and ugpA [b3452]

180. L-Prolinylglycine (Pro-Gly) transport via ABC system (periplasm)
   H2O [cytosol] + ATP [cytosol] + L-Prolinylglycine [periplasm] -> L-Prolinylglycine [cytosol] + H+ [cytosol] + ADP [cytosol] + Phosphate [cytosol]
   Genes: dppA [b3544] and dppC [b3542] and dppF [b3540] and dppD [b3541] and dppB [b3543]

181. 2-Acyl-sn-glycero-3-phosphoglycerol (n-C14:0) transporter via facilitated diffusion (periplasm)
   2-Acyl-sn-glycero-3-phosphoglycerol (n-C14:0) [periplasm] -> 2-Acyl-sn-glycero-3-phosphoglycerol (n-C14:0) [cytosol]
   Genes: lplT [b2835]

182. 2-Acyl-sn-glycero-3-phosphoglycerol (n-C16:0) transporter via facilitated diffusion (periplasm)
   2-Acyl-sn-glycero-3-phosphoglycerol (n-C16:0) [periplasm] -> 2-Acyl-sn-glycero-3-phosphoglycerol (n-C16:0) [cytosol]
   Genes: lplT [b2835]

183. 2-Acyl-sn-glycero-3-phosphoglycerol (n-C14:1) transporter via facilitated diffusion (periplasm)
   2-Acyl-sn-glycero-3-phosphoglycerol (n-C14:1) [periplasm] -> 2-Acyl-sn-glycero-3-phosphoglycerol (n-C14:1) [cytosol]
   Genes: lplT [b2835]

184. 2-Acyl-sn-glycero-3-phosphoglycerol (n-C16:1) transporter via facilitated diffusion (periplasm)
   2-Acyl-sn-glycero-3-phosphoglycerol (n-C16:1) [periplasm] -> 2-Acyl-sn-glycero-3-phosphoglycerol (n-C16:1) [cytosol]
   Genes: lplT [b2835]

185. 2-Acyl-sn-glycero-3-phosphoglycerol (n-C18:1) transporter via facilitated diffusion (periplasm)
   2-Acyl-sn-glycero-3-phosphoglycerol (n-C18:1) [periplasm] -> 2-Acyl-sn-glycero-3-phosphoglycerol (n-C18:1) [cytosol]
   Genes: lplT [b2835]

186. phosphatidylglycerol transport via ABC system (n-C16:1, periplasm)
   H2O [cytosol] + ATP [cytosol] + Phosphatidylglycerol (dihexadec-9-enoyl, n-C16:1) [cytosol] -> Phosphatidylglycerol (dihexadec-9-enoyl, n-C16:1) [periplasm] + H+ [cytosol] + ADP [cytosol] + Phosphate [cytosol]
   Genes: msbA [b0914]

187. phosphatidylglycerophosphate transport via ABC system (n-C12:0, periplasm)
   H2O [cytosol] + ATP [cytosol] + Phosphatidylglycerophosphate (didodecanoyl, n-C12:0) [cytosol] -> H+ [cytosol] + ADP [cytosol] + Phosphate [cytosol] + Phosphatidylglycerophosphate (didodecanoyl, n-C12:0) [periplasm]
   Genes: msbA [b0914]

188. phosphatidylglycerophosphate transport via ABC system (n-C16:1, periplasm)
   H2O [cytosol] + ATP [cytosol] + Phosphatidylglycerophosphate (dihexadec-9-enoyl, n-C16:1) [cytosol] -> Phosphate [cytosol] + Phosphatidylglycerophosphate (dihexadec-9-enoyl, n-C16:1) [periplasm] + H+ [cytosol] + ADP [cytosol]
   Genes: msbA [b0914]

189. phosphatidylglycerophosphate transport via ABC system (n-C18:1, periplasm)
   H2O [cytosol] + ATP [cytosol] + Phosphatidylglycerophosphate (dioctadec-11-enoyl, n-C18:1) [cytosol] -> Phosphatidylglycerophosphate (dioctadec-11-enoyl, n-C18:1) [periplasm] + ADP [cytosol] + Phosphate [cytosol] + H+ [cytosol]
   Genes: msbA [b0914]

190. phosphatidate transport via ABC system (n-C12:0, periplasm)
   H2O [cytosol] + ATP [cytosol] + 1,2-didodecanoyl-sn-glycerol 3-phosphate [cytosol] -> 1,2-didodecanoyl-sn-glycerol 3-phosphate [periplasm] + ADP [cytosol] + Phosphate [cytosol] + H+ [cytosol]
   Genes: msbA [b0914]

191. phosphatidate transport via ABC system (n-C16:0, periplasm)
   H2O [cytosol] + ATP [cytosol] + 1,2-dihexadecanoyl-sn-glycerol 3-phosphate [cytosol] -> 1,2-dihexadecanoyl-sn-glycerol 3-phosphate [periplasm] + H+ [cytosol] + ADP [cytosol] + Phosphate [cytosol]
   Genes: msbA [b0914]

192. phosphatidate transport via ABC system (n-C18:1, periplasm)
   H2O [cytosol] + ATP [cytosol] + 1,2-dioctadec-11-enoyl-sn-glycerol 3-phosphate [cytosol] -> 1,2-dioctadec-11-enoyl-sn-glycerol 3-phosphate [periplasm] + H+ [cytosol] + ADP [cytosol] + Phosphate [cytosol]
   Genes: msbA [b0914]

193. 1,2 diacylglycerol transport via flipping (periplasm to cytoplasm, n-C14:1)
   1,2-Diacyl-sn-glycerol (ditetradec-7-enoyl, n-C14:1) [periplasm] -> 1,2-Diacyl-sn-glycerol (ditetradec-7-enoyl, n-C14:1) [cytosol]

194. phosphatidylglycerol transport via ABC system (n-C16:0, periplasm)
   H2O [cytosol] + ATP [cytosol] + Phosphatidylglycerol (dihexadecanoyl, n-C16:0) [cytosol] -> Phosphate [cytosol] + Phosphatidylglycerol (dihexadecanoyl, n-C16:0) [periplasm] + H+ [cytosol] + ADP [cytosol]
   Genes: msbA [b0914]

195. phosphatidylglycerophosphate transport via ABC system (n-C14:0, periplasm)
   H2O [cytosol] + ATP [cytosol] + Phosphatidylglycerophosphate (ditetradecanoyl, n-C14:0) [cytosol] -> Phosphate [cytosol] + H+ [cytosol] + ADP [cytosol] + Phosphatidylglycerophosphate (ditetradecanoyl, n-C14:0) [periplasm]
   Genes: msbA [b0914]

196. D-glucosamine transport via PEP:Pyr PTS (periplasm)
   Phosphoenolpyruvate [cytosol] + D-Glucosamine [periplasm] -> Pyruvate [cytosol] + D-Glucosamine 6-phosphate [cytosol]
   Genes: ptsH [b2415] and ptsI [b2416] and manZ [b1819] and manX [b1817] and manY [b1818]

197. D-lactate transport via proton symport (periplasm)
   H+ [periplasm] + D-Lactate [periplasm] <-> D-Lactate [cytosol] + H+ [cytosol]
   Genes: lldP [b3603] or glcA [b2975]

198. (S)-Propane-1,2-diol facilitated transport (periplasm)
   (S)-Propane-1,2-diol [periplasm] <-> (S)-Propane-1,2-diol [cytosol]

199. hydrogen transport diffusion (periplasm)
   H2 [periplasm] <-> H2 [cytosol]
   Genes: none (spontaneous)

200. KDO(2)-lipid IV A transport via ABC system (periplasm)
   H2O [cytosol] + ATP [cytosol] + KDO(2)-lipid IV(A) [cytosol] -> KDO(2)-lipid IV(A) [periplasm] + H+ [cytosol] + ADP [cytosol] + Phosphate [cytosol]
   Genes: msbA [b0914]

201. (R)-Propane-1,2-diol facilitated transport (periplasm)
   (R)-Propane-1,2-diol [periplasm] <-> (R)-Propane-1,2-diol [cytosol]

202. D-Glucosamine 6-phosphate transport via phosphate antiport (periplasm)
   D-Glucosamine 6-phosphate [periplasm] + 2 Phosphate [cytosol] -> 2 Phosphate [periplasm] + D-Glucosamine 6-phosphate [cytosol]
   Genes: uhpT [b3666]

203. Fructose-6-phosphate transport via phosphate antiport (periplasm)
   2 Phosphate [cytosol] + D-Fructose 6-phosphate [periplasm] -> 2 Phosphate [periplasm] + D-Fructose 6-phosphate [cytosol]
   Genes: uhpT [b3666]

204. propanal transport via channel (periplasm)
   Propanal [cytosol] <-> Propanal [periplasm]

205. 1,2 diacylglycerol transport via flipping (periplasm to cytoplasm, n-C14:0)
   1,2-Diacyl-sn-glycerol (ditetradecanoyl, n-C14:0) [periplasm] -> 1,2-Diacyl-sn-glycerol (ditetradecanoyl, n-C14:0) [cytosol]

206. 1,2 diacylglycerol transport via flipping (periplasm to cytoplasm, n-C16:0)
   1,2-Diacyl-sn-glycerol (dihexadecanoyl, n-C16:0) [periplasm] -> 1,2-Diacyl-sn-glycerol (dihexadecanoyl, n-C16:0) [cytosol]

207. 1,2 diacylglycerol transport via flipping (periplasm to cytoplasm, n-C18:0)
   1,2-Diacyl-sn-glycerol (dioctadecanoyl, n-C18:0) [periplasm] -> 1,2-Diacyl-sn-glycerol (dioctadecanoyl, n-C18:0) [cytosol]

208. phosphatidylethanolamine transport via ABC system (n-C14:1, periplasm)
   H2O [cytosol] + ATP [cytosol] + phosphatidylethanolamine (ditetradec-7-enoyl, n-C14:1) [cytosol] -> phosphatidylethanolamine (ditetradec-7-enoyl, n-C14:1) [periplasm] + H+ [cytosol] + ADP [cytosol] + Phosphate [cytosol]
   Genes: msbA [b0914]

209. phosphatidylethanolamine transport via ABC system (n-C16:0, periplasm)
   H2O [cytosol] + ATP [cytosol] + phosphatidylethanolamine (dihexadecanoyl, n-C16:0) [cytosol] -> phosphatidylethanolamine (dihexadecanoyl, n-C16:0) [periplasm] + H+ [cytosol] + ADP [cytosol] + Phosphate [cytosol]
   Genes: msbA [b0914]

210. phosphatidylethanolamine transport via ABC system (n-C16:1, periplasm)
   H2O [cytosol] + ATP [cytosol] + phosphatidylethanolamine (dihexadec-9enoyl, n-C16:1) [cytosol] -> phosphatidylethanolamine (dihexadec-9enoyl, n-C16:1) [periplasm] + H+ [cytosol] + ADP [cytosol] + Phosphate [cytosol]
   Genes: msbA [b0914]

211. phosphatidylglycerol transport via ABC system (n-C14:0, periplasm)
   ATP [cytosol] + H2O [cytosol] + Phosphatidylglycerol (ditetradecanoyl, n-C14:0) [cytosol] -> Phosphatidylglycerol (ditetradecanoyl, n-C14:0) [periplasm] + H+ [cytosol] + ADP [cytosol] + Phosphate [cytosol]
   Genes: msbA [b0914]

212. phosphatidylglycerol transport via ABC system (n-C14:1, periplasm)
   H2O [cytosol] + ATP [cytosol] + Phosphatidylglycerol (ditetradec-7-enoyl, n-C14:1) [cytosol] -> Phosphate [cytosol] + H+ [cytosol] + ADP [cytosol] + Phosphatidylglycerol (ditetradec-7-enoyl, n-C14:1) [periplasm]
   Genes: msbA [b0914]

213. phosphatidylglycerol transport via ABC system (n-C18:0, periplasm)
   H2O [cytosol] + Phosphatidylglycerol (dioctadecanoyl, n-C18:0) [cytosol] + ATP [cytosol] -> ADP [cytosol] + H+ [cytosol] + Phosphatidylglycerol (dioctadecanoyl, n-C18:0) [periplasm] + Phosphate [cytosol]
   Genes: msbA [b0914]

214. phosphatidylglycerol transport via ABC system (n-C18:1, periplasm)
   H2O [cytosol] + ATP [cytosol] + Phosphatidylglycerol (dioctadec-11-enoyl, n-C18:1) [cytosol] -> Phosphatidylglycerol (dioctadec-11-enoyl, n-C18:1) [periplasm] + H+ [cytosol] + ADP [cytosol] + Phosphate [cytosol]
   Genes: msbA [b0914]

215. phosphatidylglycerophosphate transport via ABC system (n-C14:1, periplasm)
   ATP [cytosol] + H2O [cytosol] + Phosphatidylglycerophosphate (ditetradec-7-enoyl, n-C14:1) [cytosol] -> Phosphatidylglycerophosphate (ditetradec-7-enoyl, n-C14:1) [periplasm] + H+ [cytosol] + ADP [cytosol] + Phosphate [cytosol]
   Genes: msbA [b0914]

216. phosphatidylglycerophosphate transport via ABC system (n-C16:0, periplasm)
   H2O [cytosol] + ATP [cytosol] + Phosphatidylglycerophosphate (dihexadecanoyl, n-C16:0) [cytosol] -> Phosphatidylglycerophosphate (dihexadecanoyl, n-C16:0) [periplasm] + H+ [cytosol] + ADP [cytosol] + Phosphate [cytosol]
   Genes: msbA [b0914]

217. phosphatidylglycerophosphate transport via ABC system (n-C18:0, periplasm)
   H2O [cytosol] + ATP [cytosol] + Phosphatidylglycerophosphate (dioctadecanoyl, n-C18:0) [cytosol] -> H+ [cytosol] + ADP [cytosol] + Phosphate [cytosol] + Phosphatidylglycerophosphate (dioctadecanoyl, n-C18:0) [periplasm]
   Genes: msbA [b0914]

218. phosphatidate transport via ABC system (n-C14:0, periplasm)
   H2O [cytosol] + 1,2-ditetradecanoyl-sn-glycerol 3-phosphate [cytosol] + ATP [cytosol] -> 1,2-ditetradecanoyl-sn-glycerol 3-phosphate [periplasm] + H+ [cytosol] + ADP [cytosol] + Phosphate [cytosol]
   Genes: msbA [b0914]

219. 1,2 diacylglycerol transport via flipping (periplasm to cytoplasm, n-C12:0)
   1,2-Diacyl-sn-glycerol (didodecanoyl, n-C12:0) [periplasm] -> 1,2-Diacyl-sn-glycerol (didodecanoyl, n-C12:0) [cytosol]

220. phosphatidylglycerol transport via ABC system (n-C12:0, periplasm)
   H2O [cytosol] + ATP [cytosol] + Phosphatidylglycerol (didodecanoyl, n-C12:0) [cytosol] -> Phosphatidylglycerol (didodecanoyl, n-C12:0) [periplasm] + H+ [cytosol] + ADP [cytosol] + Phosphate [cytosol]
   Genes: msbA [b0914]

221. phosphatidylethanolamine transport via ABC system (n-C14:0, periplasm)
   H2O [cytosol] + ATP [cytosol] + phosphatidylethanolamine (ditetradecanoyl, n-C14:0) [cytosol] -> phosphatidylethanolamine (ditetradecanoyl, n-C14:0) [periplasm] + H+ [cytosol] + ADP [cytosol] + Phosphate [cytosol]
   Genes: msbA [b0914]

222. 2-Acyl-sn-glycero-3-phosphoethanolamine (n-C18:1) transporter via facilitated diffusion (periplasm)
   2-Acyl-sn-glycero-3-phosphoethanolamine (n-C18:1) [periplasm] -> 2-Acyl-sn-glycero-3-phosphoethanolamine (n-C18:1) [cytosol]
   Genes: lplT [b2835]

223. 2-Acyl-sn-glycero-3-phosphatidate (n-C14:0) transporter via facilitated diffusion (periplasm)
   2-tetradecanoyl-sn-glycerol 3-phosphate [periplasm] -> 2-tetradecanoyl-sn-glycerol 3-phosphate [cytosol]
   Genes: lplT [b2835]

224. 2-Acyl-sn-glycero-3-phosphatidate (n-C16:0) transporter via facilitated diffusion (periplasm)
   2-hexadecanoyl-sn-glycerol 3-phosphate [periplasm] -> 2-hexadecanoyl-sn-glycerol 3-phosphate [cytosol]
   Genes: lplT [b2835]

225. 2-Acyl-sn-glycero-3-phosphatidate (n-C18:0) transporter via facilitated diffusion (periplasm)
   2-octadecanoyl-sn-glycerol 3-phosphate [periplasm] -> 2-octadecanoyl-sn-glycerol 3-phosphate [cytosol]
   Genes: lplT [b2835]

226. 2-Acyl-sn-glycero-3-phosphatidate (n-C14:1) transporter via facilitated diffusion (periplasm)
   2-tetradec-7-enoyl-sn-glycerol 3-phosphate [periplasm] -> 2-tetradec-7-enoyl-sn-glycerol 3-phosphate [cytosol]
   Genes: lplT [b2835]

227. 2-Acyl-sn-glycero-3-phosphoethanolamine (n-C14:0) transporter via facilitated diffusion (periplasm)
   2-Acyl-sn-glycero-3-phosphoethanolamine (n-C14:0) [periplasm] -> 2-Acyl-sn-glycero-3-phosphoethanolamine (n-C14:0) [cytosol]
   Genes: lplT [b2835]

228. 2-Acyl-sn-glycero-3-phosphoethanolamine (n-C16:0) transporter via facilitated diffusion (periplasm)
   2-Acyl-sn-glycero-3-phosphoethanolamine (n-C16:0) [periplasm] -> 2-Acyl-sn-glycero-3-phosphoethanolamine (n-C16:0) [cytosol]
   Genes: lplT [b2835]

229. 2-Acyl-sn-glycero-3-phosphoethanolamine (n-C18:0) transporter via facilitated diffusion (periplasm)
   2-Acyl-sn-glycero-3-phosphoethanolamine (n-C18:0) [periplasm] -> 2-Acyl-sn-glycero-3-phosphoethanolamine (n-C18:0) [cytosol]
   Genes: lplT [b2835]

230. 2-Acyl-sn-glycero-3-phosphoethanolamine (n-C14:1) transporter via facilitated diffusion (periplasm)
   2-Acyl-sn-glycero-3-phosphoethanolamine (n-C14:1) [periplasm] -> 2-Acyl-sn-glycero-3-phosphoethanolamine (n-C14:1) [cytosol]
   Genes: lplT [b2835]

231. 2-Acyl-sn-glycero-3-phosphoethanolamine (n-C16:1) transporter via facilitated diffusion (periplasm)
   2-Acyl-sn-glycero-3-phosphoethanolamine (n-C16:1) [periplasm] -> 2-Acyl-sn-glycero-3-phosphoethanolamine (n-C16:1) [cytosol]
   Genes: lplT [b2835]

232. 2-Acyl-sn-glycero-3-phosphatidate (n-C16:1) transporter via facilitated diffusion (periplasm)
   2-hexadec-9-enoyl-sn-glycerol 3-phosphate [periplasm] -> 2-hexadec-9-enoyl-sn-glycerol 3-phosphate [cytosol]
   Genes: lplT [b2835]

233. 2-Acyl-sn-glycero-3-phosphatidate (n-C18:1) transporter via facilitated diffusion (periplasm)
   2-octadec-11-enoyl-sn-glycerol 3-phosphate [periplasm] -> 2-octadec-11-enoyl-sn-glycerol 3-phosphate [cytosol]
   Genes: lplT [b2835]

Subsystem: Transport, Inner Membrane